Cardiolipin Biosynthesis CL(16:1(9Z)/18:0/20:4(8Z,11Z,14Z,17Z)/22:1(13Z)) (SMP0098819, PW099842)

Organism: Drosophila melanogaster
Category: Metabolite Pathway / Metabolic

Description
Cardiolipin (CL) is an important component of the inner mitochondrial membrane where it constitutes about 20% of the total lipid composition. It is essential for the optimal function of numerous enzymes that are involved in mitochondrial energy metabolism (Wikipedia). Cardiolipin biosynthesis occurs mainly in the mitochondria, but there also exists an alternative synthesis route for CDP-diacylglycerol that takes place in the endoplasmic reticulum. This second route may supplement this pathway. All membrane-localized enzymes are coloured dark green in the image. First, dihydroxyacetone phosphate (or glycerone phosphate) from glycolysis is used by the cytosolic enzyme glycerol-3-phosphate dehydrogenase [NAD(+)] to synthesize sn-glycerol 3-phosphate. Second, the mitochondrial outer membrane enzyme glycerol-3-phosphate acyltransferase esterifies an acyl-group to the sn-1 position of sn-glycerol 3-phosphate to form 1-acyl-sn-glycerol 3-phosphate (lysophosphatidic acid or LPA). Third, the enzyme 1-acyl-sn-glycerol-3-phosphate acyltransferase converts LPA into phosphatidic acid (PA or 1,2-diacyl-sn-glycerol 3-phosphate) by esterifying an acyl-group to the sn-2 position of the glycerol backbone. PA is then transferred to the inner mitochondrial membrane to continue cardiolipin synthesis. Fourth, magnesium-dependent phosphatidate cytidylyltransferase catalyzes the conversion of PA into CDP-diacylglycerol. Fifth, CDP-diacylglycerol--glycerol-3-phosphate 3-phosphatidyltransferase synthesizes phosphatidylglycerophosphate (PGP). Sixth, phosphatidylglycerophosphatase and protein-tyrosine phosphatase dephosphorylates PGP to form phosphatidylglycerol (PG). Last, cardiolipin synthase catalyzes the synthesis of cardiolipin by transferring a phosphatidyl group from a second CDP-diacylglycerol to PG. It requires a divalent metal cation cofactor.

Reactions
1. NADH + Dihydroxyacetone phosphate + Hydrogen Ion => NAD + Glycerol 3-phosphate; catalyst: Glycerol-3-phosphate dehydrogenase [NAD(+)], cytoplasmic (Gpdh)
2. Palmitoleyl-CoA + Glycerol 3-phosphate => Coenzyme A + LPA(16:1(9Z)/0:0); catalyst: BcDNA.GH07066 (mino)
3. Stearoyl-CoA + LPA(16:1(9Z)/0:0) => Coenzyme A + PA(16:1(9Z)/18:0); catalyst: 1-acyl-sn-glycerol-3-phosphate acyltransferase (Agpat1)
4. Transport: PA(16:1(9Z)/18:0) [Mitochondrial Outer Membrane] => PA(16:1(9Z)/18:0) [Mitochondrial Inner Membrane]
5. PA(16:1(9Z)/18:0) + Cytidine triphosphate => Pyrophosphate + CDP-DG(16:1(9Z)/18:0); catalyst: Phosphatidate cytidylyltransferase (CdsA-RA); EC 2.7.7.41
6. CDP-DG(16:1(9Z)/18:0) + Glycerol 3-phosphate => PGP(16:1(9Z)/18:0) + Cytidine monophosphate; catalyst: CDP-diacylglycerol--glycerol-3-phosphate 3-phosphatidyltransferase (PL D); EC 2.7.8.5
7. PGP(16:1(9Z)/18:0) + Water => PG(16:1(9Z)/18:0) + Phosphate; catalyst: Phosphatidylglycerophosphatase and protein-tyrosine phosphatase 1 (PTPMT1)
8. CDP-DG(20:4(8Z,11Z,14Z,17Z)/22:1(13Z)) + PG(16:1(9Z)/18:0) => Cytidine monophosphate + CL(16:1(9Z)/18:0/20:4(8Z,11Z,14Z,17Z)/22:1(13Z)); catalyst: Probable cardiolipin synthase (CMP-forming) (CLS)

Linked pathways
Glycolysis via Dihydroxyacetone phosphate

Proteins
Phosphatidate cytidylyltransferase (CdsA-RA, B6IDT4); BcDNA.GH07066 (mino, Q9Y137); 1-acyl-sn-glycerol-3-phosphate acyltransferase (Agpat1, Q9VYJ4); Glycerol-3-phosphate dehydrogenase [NAD(+)], cytoplasmic (Gpdh, Q9VML0); CDP-diacylglycerol--glycerol-3-phosphate 3-phosphatidyltransferase (PL D, Q9VE36); Phosphatidylglycerophosphatase and protein-tyrosine phosphatase 1 (PTPMT1, Q9VCI6); Probable cardiolipin synthase (CMP-forming) (CLS, Q9VBN4)

Metabolites
CDP-DG(16:1(9Z)/18:0); CDP-DG(20:4(8Z,11Z,14Z,17Z)/22:1(13Z)); CL(16:1(9Z)/18:0/20:4(8Z,11Z,14Z,17Z)/22:1(13Z)); Coenzyme A; Cytidine monophosphate; Cytidine triphosphate; Dihydroxyacetone phosphate; Glycerol 3-phosphate; Hydrogen Ion; LPA(16:1(9Z)/0:0); NAD; NADH; PA(16:1(9Z)/18:0); PG(16:1(9Z)/18:0); PGP(16:1(9Z)/18:0); Palmitoleyl-CoA; Phosphate; Pyrophosphate; Stearoyl-CoA; Water

References
PMID 21676256, PMID 22409430, PMID 21985965, PMID 10731132, PMID 12537568, PMID 12537572